Fatty acid desaturation (even-chain) in Homo sapiens
Subsystem of blankName (saracardoso/Metabolic_Models), a genome-scale metabolic model of Homo sapiens. It holds 12 reactions and 6 genes.

reaction | equation | compartment | EC | gene rule | PMID
MAR02281 | H+ + myristoyl-CoA + NADPH + O2 -> (9E)-tetradecenoyl-CoA + 2 H2O + NADP+ | cytosol | 1.14.19.1 | SCD or SCD5 | -
MAR02282 | H+ + myristoyl-CoA + NADPH + O2 -> (7Z)-tetradecenoyl-CoA + 2 H2O + NADP+ | cytosol | 1.14.19.1 | SCD or SCD5 | - Closed in the default model.
MAR02284 | H+ + myristoyl-CoA + NADPH + O2 -> 5-tetradecenoyl-CoA + 2 H2O + NADP+ | cytosol | 1.14.19.1 | SCD or SCD5 | - Closed in the default model.
MAR02286 | H+ + NADPH + O2 + palmitoyl-CoA -> 2 H2O + NADP+ + palmitoleoyl-CoA | cytosol | 1.14.19.1 | SCD or SCD5 | - Closed in the default model.
MAR02287 | H+ + NADPH + O2 + palmitoyl-CoA -> 7-hexadecenoyl-CoA + 2 H2O + NADP+ | cytosol | 1.14.19.1 | SCD or SCD5 | - Closed in the default model.
MAR02292 | H+ + NADPH + O2 + stearoyl-CoA -> (13Z)-octadecenoyl-CoA + 2 H2O + NADP+ | cytosol | 1.14.19.1 | SCD or SCD5 | - Closed in the default model.
MAR02293 | H+ + NADPH + O2 + stearoyl-CoA -> cis-vaccenoyl-CoA + 2 H2O + NADP+ | cytosol | 1.14.19.1 | SCD or SCD5 | - Closed in the default model.
MAR02294 | H+ + NADPH + O2 + stearoyl-CoA -> 2 H2O + NADP+ + oleoyl-CoA | cytosol | 1.14.19.1 | SCD or SCD5 or FADS6 | - Closed in the default model.
MAR02359 | H+ + NADPH + O2 + oleoyl-CoA -> (6Z,9Z)-octadecadienoyl-CoA + 2 H2O + NADP+ | cytosol | 1.14.19.- | FADS2 or FADS1 or FADS3 | - Closed in the default model.
MAR02295 | H+ + NADPH + O2 + stearoyl-CoA -> (9E)-octadecenoyl-CoA + 2 H2O + NADP+ | cytosol | 1.14.19.1 | SCD or SCD5 | - Closed in the default model.
MAR02296 | H+ + NADPH + O2 + stearoyl-CoA -> (7Z)-octadecenoyl-CoA + 2 H2O + NADP+ | cytosol | 1.14.19.1 | SCD or SCD5 | -
MAR02365 | (8Z,11Z)-eicosadienoyl-CoA + H+ + NADPH + O2 -> (5Z,8Z,11Z)-eicosatrienoyl-CoA + 2 H2O + NADP+ | cytosol | 1.14.19.- | FADS2 or FADS1 or FADS3 | - Closed in the default model.